One subsystem of AAA044O16Balanced (celawson87/reverseEcology), a genome-scale metabolic model of an organism or community that the file does not name: 4 reactions and 3 genes.

- H2O + Inositol 3-phosphate -> H+ + Phosphate + L-Inositol in the cytoplasm. 1D-myo-Inositol 3-phosphate phosphahydrolase (EC 3.1.3.25), encoded by AAA044O16_AnnotatedGenome.CDS.2675 or AAA044O16_AnnotatedGenome.CDS.2623.
- H2O + Inositol 4-phosphate -> H+ + Phosphate + L-Inositol in the cytoplasm. myo-Inositol 4-phosphate phosphahydrolase (EC 3.1.3.25), encoded by AAA044O16_AnnotatedGenome.CDS.2675 or AAA044O16_AnnotatedGenome.CDS.2623.
- H2O + Inositol 1-phosphate -> H+ + Phosphate + L-Inositol in the cytoplasm. myo-Inositol 1-phosphate phosphahydrolase (EC 3.1.3.25), encoded by AAA044O16_AnnotatedGenome.CDS.2675 or AAA044O16_AnnotatedGenome.CDS.2623.
- Inositol 1-phosphate <-> D-glucose-6-phosphate in the cytoplasm. 1L-myo-Inositol-1-phosphate lyase (isomerizing) (EC 5.5.1.4), encoded by AAA044O16_AnnotatedGenome.CDS.2510.

Genes: AAA044O16_AnnotatedGenome.CDS.2675, AAA044O16_AnnotatedGenome.CDS.2623, AAA044O16_AnnotatedGenome.CDS.2510

Subsystem: Di-Inositol-Phosphate biosynthesis